Glycerophospholipid Metabolism in Escherichia coli (genome 562.15193) (part 2 of 2)
Subsystem of BiGGr 562_15193, a genome-scale metabolic model of Escherichia coli (genome 562.15193). It holds 246 reactions and 24 genes.

122. CDP-Diacylglycerol pyrophostatase (n-C18:0) (__Ecoli_panGEMs__CDAPPA180)
   CDP-1,2-dioctadecanoylglycerol + H2O → 1,2-dioctadecanoyl-sn-glycerol 3-phosphate + cytidine 5'-monophosphate(2-) + 2 hydron  (cytosol)
   Genes: EGCKKBID_02951

123. CDP-Diacylglycerol pyrophostatase (n-C14:0) (__Ecoli_panGEMs__CDAPPA140)
   CDP-1,2-ditetradecanoylglycerol + H2O → cytidine 5'-monophosphate(2-) + 2 hydron + 1,2-dimyrsitoylphosphatidate(2-)  (cytosol)
   Genes: EGCKKBID_02951

124. Phosphatidylserine syntase (n-C18:1) (__Ecoli_panGEMs__PSSA181)
   CDP-1,2-dioctadec-11-enoylglycerol + L-serine → Phosphatidylserine (dioctadec-11-enoyl, n-C18:1) + cytidine 5'-monophosphate(2-) + hydron  (cytosol)
   Genes: EGCKKBID_01612

125. Phosphatidylserine syntase (n-C16:1) (__Ecoli_panGEMs__PSSA161)
   CDP-1,2-dihexadec-9-enoylglycerol + L-serine → Phosphatidylserine (dihexadec-9-enoyl, n-C16:1) + cytidine 5'-monophosphate(2-) + hydron  (cytosol)
   Genes: EGCKKBID_01612

126. Phosphatidylserine syntase (n-C16:0) (__Ecoli_panGEMs__PSSA160)
   CDP-dipalmitoyl-sn-glycerol(2-) + L-serine → Phosphatidylserine (dihexadecanoyl, n-C16:0) + cytidine 5'-monophosphate(2-) + hydron  (cytosol)
   Genes: EGCKKBID_01612

127. Phosphatidylserine syntase (n-C14:1) (__Ecoli_panGEMs__PSSA141)
   CDP-1,2-ditetradec-7-enoylglycerol + L-serine → Phosphatidylserine (ditetradec-7-enoyl, n-C14:1) + cytidine 5'-monophosphate(2-) + hydron  (cytosol)
   Genes: EGCKKBID_01612

128. Glycerophosphodiester phosphodiesterase (Glycerophosphoinositol) (GPDDA5), EC 3.1.4.44
   1-(sn-glycero-3-O-phosphonato)-1D-myo-inositol + H2O → sn-glycerol 3-phosphate(2-) + hydron + myo-inositol  (cytosol)
   Genes: EGCKKBID_02446

129. Glycerophosphodiester phosphodiesterase (Glycerophosphocholine) (GPDDA1pp), EC 3.1.4.2, 3.1.4.46
   choline alfoscerate + H2O → choline + sn-glycerol 3-phosphate(2-) + hydron  (periplasm)
   Genes: EGCKKBID_01236

130. Glycerophosphodiester phosphodiesterase (Glycerophosphoinositol) (GPDDA5pp), EC 3.1.4.44
   1-(sn-glycero-3-O-phosphonato)-1D-myo-inositol + H2O → sn-glycerol 3-phosphate(2-) + hydron + myo-inositol  (periplasm)
   Genes: EGCKKBID_01236

131. Glycerophosphodiester phosphodiesterase (Glycerophosphoserine) (GPDDA3pp), EC 3.1.4.46
   sn-glycero-3-phosphoserine(1-) + H2O → sn-glycerol 3-phosphate(2-) + hydron + L-serine  (periplasm)
   Genes: EGCKKBID_01236

132. Phospholipase A1 (phosphatidylethanolamine, n-C14:0) (periplasm) (__Ecoli_panGEMs__PLIPA1E140pp)
   Phosphatidylethanolamine (ditetradecanoyl, n-C14:0) + H2O → PE(0:0/14:0) + hydron + tetradecanoate  (periplasm)
   Genes: EGCKKBID_02835

133. Lysophospholipase L2 (2-acylglycerophosphoethanolamine, n-C14:0) (LPLIPAL2E140)
   PE(0:0/14:0) + H2O → glycerophosphatidylethanolamine + hydron + tetradecanoate  (cytosol)
   Genes: EGCKKBID_02840

134. Phospholipase A1 (phosphatidylethanolamine, n-C16:0) (periplasm) (PLIPA1E160pp), EC 3.1.1.32
   H2O + 1,2-dihexadecanoyl-sn-glycero-3-phosphoethanolamine zwitterion → 2-hexadecanoyl-sn-glycero-3-phosphoethanolamine zwitterion + hydron + hexadecanoate  (periplasm)
   Genes: EGCKKBID_02835

135. Phospholipase A1 (phosphatidylethanolamine, n-C16:1) (periplasm) (__Ecoli_panGEMs__PLIPA1E161pp)
   Phosphatidylethanolamine (dihexadec-9enoyl, n-C16:1) + H2O → 2-Acyl-sn-glycero-3-phosphoethanolamine (n-C16:1) + hydron + palmitoleate  (periplasm)
   Genes: EGCKKBID_02835

136. Lysophospholipase L2 (2-acylglycerophosphoethanolamine, n-C18:0) (LPLIPAL2E180), EC 3.1.1.5
   2-octadecanoyl-sn-glycero-3-phosphoethanolamine + H2O → glycerophosphatidylethanolamine + hydron + octadecanoate  (cytosol)
   Genes: EGCKKBID_02840

137. Lysophospholipase L2 (2-acylglycerophosphoglycerol, n-C16:1) (__Ecoli_panGEMs__LPLIPAL2G161)
   2-Acyl-sn-glycero-3-phosphoglycerol (n-C16:1) + H2O → sn-glycero-3-phosphoglycerol(1-) + hydron + palmitoleate  (cytosol)
   Genes: EGCKKBID_02840

138. Lysophospholipase L2 (2-acylglycerophosphoglycerol, n-C18:1) (__Ecoli_panGEMs__LPLIPAL2G181)
   2-Acyl-sn-glycero-3-phosphoglycerol (n-C18:1) + H2O → sn-glycero-3-phosphoglycerol(1-) + hydron + oleate  (cytosol)
   Genes: EGCKKBID_02840

139. Lysophospholipase L2 (2-acylglycerophosphoethanolamine, n-C14:1) (__Ecoli_panGEMs__LPLIPAL2E141)
   2-Acyl-sn-glycero-3-phosphoethanolamine (n-C14:1) + H2O → glycerophosphatidylethanolamine + hydron + myristoleate  (cytosol)
   Genes: EGCKKBID_02840

140. Lysophospholipase L2 (2-acylglycerophosphoethanolamine, n-C16:1) (__Ecoli_panGEMs__LPLIPAL2E161)
   2-Acyl-sn-glycero-3-phosphoethanolamine (n-C16:1) + H2O → glycerophosphatidylethanolamine + hydron + palmitoleate  (cytosol)
   Genes: EGCKKBID_02840

141. Lysophospholipase L2 (2-acylglycerophosphoethanolamine, n-C18:1) (__Ecoli_panGEMs__LPLIPAL2E181)
   2-Acyl-sn-glycero-3-phosphoethanolamine (n-C18:1) + H2O → glycerophosphatidylethanolamine + hydron + oleate  (cytosol)
   Genes: EGCKKBID_02840

142. Lysophospholipase L2 (2-acylglycerophosphoglycerol, n-C18:0) (__Ecoli_panGEMs__LPLIPAL2G180)
   2-Acyl-sn-glycero-3-phosphoglycerol (n-C18:0) + H2O → sn-glycero-3-phosphoglycerol(1-) + hydron + octadecanoate  (cytosol)
   Genes: EGCKKBID_02840

143. Lysophospholipase L2 (2-acylglycerophosphoglycerol, n-C14:1) (__Ecoli_panGEMs__LPLIPAL2G141)
   2-Acyl-sn-glycero-3-phosphoglycerol (n-C14:1) + H2O → sn-glycero-3-phosphoglycerol(1-) + hydron + myristoleate  (cytosol)
   Genes: EGCKKBID_02840

144. Phospholipase A1 (phosphatidylethanolamine, n-C12:0) (periplasm) (__Ecoli_panGEMs__PLIPA1E120pp)
   Phosphatidylethanolamine (didodecanoyl, n-C12:0) + H2O → 2-Acyl-sn-glycero-3-phosphoethanolamine (n-C12:0) + dodecanoate + hydron  (periplasm)
   Genes: EGCKKBID_02835

145. Phospholipase A1 (phosphatidylethanolamine, n-C18:1) (periplasm) (__Ecoli_panGEMs__PLIPA1E181pp)
   Phosphatidylethanolamine (dioctadec-11-enoyl, n-C18:1) + H2O → 2-Acyl-sn-glycero-3-phosphoethanolamine (n-C18:1) + hydron + oleate  (periplasm)
   Genes: EGCKKBID_02835

146. Phosphatidylglycerol phosphate phosphatase (periplasm, n-C14:0) (__Ecoli_panGEMs__PGPP140pp)
   Phosphatidylglycerophosphate (ditetradecanoyl, n-C14:0) + H2O → Phosphatidylglycerol (ditetradecanoyl, n-C14:0) + phosphate  (periplasm)
   Genes: EGCKKBID_03961 or EGCKKBID_00308

147. Phospholipase A1 (phosphatidylglycerol, n-C14:0) (periplasm) (__Ecoli_panGEMs__PLIPA1G140pp)
   Phosphatidylglycerol (ditetradecanoyl, n-C14:0) + H2O → 2-Acyl-sn-glycero-3-phosphoglycerol (n-C14:0) + hydron + tetradecanoate  (periplasm)
   Genes: EGCKKBID_02835

148. Phospholipase A2 (phosphatidylglycerol, n-C14:0) (periplasm) (__Ecoli_panGEMs__PLIPA2G140pp)
   Phosphatidylglycerol (ditetradecanoyl, n-C14:0) + H2O → 1-tetradecanoyl-sn-glycero-3-phospho-(1'-sn-glycerol)(1-) + hydron + tetradecanoate  (periplasm)
   Genes: EGCKKBID_02835

149. Lysophospholipase L1 (2-acylglycerophosphoglycerol, n-C14:0) (periplasm) (LPLIPAL1G140pp)
   1-tetradecanoyl-sn-glycero-3-phospho-(1'-sn-glycerol)(1-) + H2O → sn-glycero-3-phosphoglycerol(1-) + hydron + tetradecanoate  (periplasm)
   Genes: EGCKKBID_04040

150. Glycerophosphodiester phosphodiesterase (Glycerophosphoglycerol) (GPDDA4pp), EC 3.1.4.46
   sn-glycero-3-phosphoglycerol(1-) + H2O → sn-glycerol 3-phosphate(2-) + glycerol + hydron  (periplasm)
   Genes: EGCKKBID_01236

151. Cardiolipin synthase (periplasmic, n-C18:0) (__Ecoli_panGEMs__CLPNS180pp)
   2 Phosphatidylglycerol (dioctadecanoyl, n-C18:0) ⇌ Cardiolipin (tetraoctadecanoyl, n-C18:0) + glycerol  (periplasm)
   Genes: EGCKKBID_04913 or EGCKKBID_04313

152. Cardiolipin hydrolase (periplasm, n-C18:0) (__Ecoli_panGEMs__CLPNH180pp)
   Cardiolipin (tetraoctadecanoyl, n-C18:0) + H2O → 1,2-dioctadecanoyl-sn-glycerol 3-phosphate + Phosphatidylglycerol (dioctadecanoyl, n-C18:0) + hydron  (periplasm)

153. Phosphatidate phosphatase (periplasmic, n-C18:0) (__Ecoli_panGEMs__PAPA180pp)
   1,2-dioctadecanoyl-sn-glycerol 3-phosphate + H2O → 1,2-dioctadecanoyl-sn-glycerol + phosphate  (periplasm)
   Genes: EGCKKBID_00308

154. Phospholipase A2 (phosphatidate, n-C18:0) (periplasm) (__Ecoli_panGEMs__PLIPA2A180pp)
   1,2-dioctadecanoyl-sn-glycerol 3-phosphate + H2O → 1-stearoyl-sn-glycero-3-phosphate(2-) + hydron + octadecanoate  (periplasm)
   Genes: EGCKKBID_02835

155. Lysophospholipase L1 (2-acylglycerophosphotidate, n-C18:0) (periplasm) (LPLIPAL1A180pp), EC 3.1.1.5
   1-stearoyl-sn-glycero-3-phosphate(2-) + H2O → sn-glycerol 3-phosphate(2-) + hydron + octadecanoate  (periplasm)
   Genes: EGCKKBID_04040

156. Phospholipase A1 (phosphatidate, n-C18:0) (periplasm) (__Ecoli_panGEMs__PLIPA1A180pp)
   1,2-dioctadecanoyl-sn-glycerol 3-phosphate + H2O → 2-octadecanoyl-sn-glycerol 3-phosphate + octadecanoate  (periplasm)
   Genes: EGCKKBID_02835

157. Phospholipase A1 (phosphatidylglycerol, n-C18:0) (periplasm) (__Ecoli_panGEMs__PLIPA1G180pp)
   Phosphatidylglycerol (dioctadecanoyl, n-C18:0) + H2O → 2-Acyl-sn-glycero-3-phosphoglycerol (n-C18:0) + hydron + octadecanoate  (periplasm)
   Genes: EGCKKBID_02835

158. Phospholipase A2 (phosphatidylglycerol, n-C18:0) (periplasm) (__Ecoli_panGEMs__PLIPA2G180pp)
   Phosphatidylglycerol (dioctadecanoyl, n-C18:0) + H2O → 1-octadecanoyl-sn-glycero-3-phospho-(1'-sn-glycerol)(1-) + hydron + octadecanoate  (periplasm)
   Genes: EGCKKBID_02835

159. Lysophospholipase L1 (2-acylglycerophosphoglycerol, n-C18:0) (periplasm) (LPLIPAL1G180pp)
   1-octadecanoyl-sn-glycero-3-phospho-(1'-sn-glycerol)(1-) + H2O → sn-glycero-3-phosphoglycerol(1-) + hydron + octadecanoate  (periplasm)
   Genes: EGCKKBID_04040

160. Cardiolipin synthase (periplasmic, n-C18:1) (__Ecoli_panGEMs__CLPNS181pp)
   2 Phosphatidylglycerol (dioctadec-11-enoyl, n-C18:1) ⇌ Cardiolipin (tetraoctadec-11-enoyl, n-C18:1) + glycerol  (periplasm)
   Genes: EGCKKBID_04913 or EGCKKBID_04313

161. Cardiolipin hydrolase (periplasm, n-C18:1) (__Ecoli_panGEMs__CLPNH181pp)
   Cardiolipin (tetraoctadec-11-enoyl, n-C18:1) + H2O → 1,2-dioctadec-11-enoyl-sn-glycerol 3-phosphate + Phosphatidylglycerol (dioctadec-11-enoyl, n-C18:1) + hydron  (periplasm)

162. Phospholipase A1 (phosphatidate, n-C18:1) (periplasm) (__Ecoli_panGEMs__PLIPA1A181pp)
   1,2-dioctadec-11-enoyl-sn-glycerol 3-phosphate + H2O → 2-octadec-11-enoyl-sn-glycerol 3-phosphate + oleate  (periplasm)
   Genes: EGCKKBID_02835

163. Phospholipase A2 (phosphatidate, n-C18:1) (periplasm) (__Ecoli_panGEMs__PLIPA2A181pp)
   1,2-dioctadec-11-enoyl-sn-glycerol 3-phosphate + H2O → 1-octadec-11-enoyl-sn-glycerol 3-phosphate + hydron + oleate  (periplasm)
   Genes: EGCKKBID_02835

164. Lysophospholipase L1 (2-acylglycerophosphotidate, n-C18:1) (periplasm) (__Ecoli_panGEMs__LPLIPAL1A181pp)
   1-octadec-11-enoyl-sn-glycerol 3-phosphate + H2O → sn-glycerol 3-phosphate(2-) + hydron + oleate  (periplasm)
   Genes: EGCKKBID_04040

165. Phosphatidate phosphatase (periplasmic, n-C18:1) (__Ecoli_panGEMs__PAPA181pp)
   1,2-dioctadec-11-enoyl-sn-glycerol 3-phosphate + H2O → 1,2-di-[(11Z)-octadecenoyl]glycerol + phosphate  (periplasm)
   Genes: EGCKKBID_00308

166. Phospholipase A1 (phosphatidylglycerol, n-C18:1) (periplasm) (__Ecoli_panGEMs__PLIPA1G181pp)
   Phosphatidylglycerol (dioctadec-11-enoyl, n-C18:1) + H2O → 2-Acyl-sn-glycero-3-phosphoglycerol (n-C18:1) + hydron + oleate  (periplasm)
   Genes: EGCKKBID_02835

167. Phospholipase A2 (phosphatidylglycerol, n-C18:1) (periplasm) (__Ecoli_panGEMs__PLIPA2G181pp)
   Phosphatidylglycerol (dioctadec-11-enoyl, n-C18:1) + H2O → 1-Acyl-sn-glycero-3-phosphoglycerol (n-C18:1) + hydron + oleate  (periplasm)
   Genes: EGCKKBID_02835

168. Lysophospholipase L1 (2-acylglycerophosphoglycerol, n-C18:1) (periplasm) (__Ecoli_panGEMs__LPLIPAL1G181pp)
   1-Acyl-sn-glycero-3-phosphoglycerol (n-C18:1) + H2O → sn-glycero-3-phosphoglycerol(1-) + hydron + oleate  (periplasm)
   Genes: EGCKKBID_04040

169. Cardiolipin synthase (periplasmic, n-C12:0) (__Ecoli_panGEMs__CLPNS120pp)
   2 Phosphatidylglycerol (didodecanoyl, n-C12:0) ⇌ Cardiolipin (tetradodecanoyl, n-C12:0) + glycerol  (periplasm)
   Genes: EGCKKBID_04313 or EGCKKBID_04913

170. Cardiolipin hydrolase (periplasm, n-C12:0) (__Ecoli_panGEMs__CLPNH120pp)
   Cardiolipin (tetradodecanoyl, n-C12:0) + H2O → 1,2-didodecanoyl-sn-glycerol 3-phosphate + Phosphatidylglycerol (didodecanoyl, n-C12:0) + hydron  (periplasm)

171. Phosphatidate phosphatase (periplasmic, n-C12:0) (__Ecoli_panGEMs__PAPA120pp)
   1,2-didodecanoyl-sn-glycerol 3-phosphate + H2O → 1,2-dilauroyl-sn-glycerol + phosphate  (periplasm)
   Genes: EGCKKBID_00308

172. Phospholipase A2 (phosphatidate, n-C12:0) (periplasm) (__Ecoli_panGEMs__PLIPA2A120pp)
   1,2-didodecanoyl-sn-glycerol 3-phosphate + H2O → 1-lauroyl-sn-glycerol 3-phosphate(2-) + dodecanoate + hydron  (periplasm)
   Genes: EGCKKBID_02835

173. Lysophospholipase L1 (2-acylglycerophosphotidate, n-C12:0) (periplasm) (LPLIPAL1A120pp), EC 3.1.1.5
   1-lauroyl-sn-glycerol 3-phosphate(2-) + H2O → dodecanoate + sn-glycerol 3-phosphate(2-) + hydron  (periplasm)
   Genes: EGCKKBID_04040

174. Phospholipase A1 (phosphatidate, n-C12:0) (periplasm) (__Ecoli_panGEMs__PLIPA1A120pp)
   1,2-didodecanoyl-sn-glycerol 3-phosphate + H2O → 2-dodecanoyl-sn-glycerol 3-phosphate + dodecanoate  (periplasm)
   Genes: EGCKKBID_02835

175. Phospholipase A1 (phosphatidylglycerol, n-C12:0) (periplasm) (__Ecoli_panGEMs__PLIPA1G120pp)
   Phosphatidylglycerol (didodecanoyl, n-C12:0) + H2O → 2-Acyl-sn-glycero-3-phosphoglycerol (n-C12:0) + dodecanoate + hydron  (periplasm)
   Genes: EGCKKBID_02835

176. Phospholipase A2 (phosphatidylglycerol, n-C12:0) (periplasm) (__Ecoli_panGEMs__PLIPA2G120pp)
   Phosphatidylglycerol (didodecanoyl, n-C12:0) + H2O → 1-Acyl-sn-glycero-3-phosphoglycerol (n-C12:0) + dodecanoate + hydron  (periplasm)
   Genes: EGCKKBID_02835

177. Lysophospholipase L1 (2-acylglycerophosphoglycerol, n-C12:0) (periplasm) (__Ecoli_panGEMs__LPLIPAL1G120pp)
   1-Acyl-sn-glycero-3-phosphoglycerol (n-C12:0) + H2O → dodecanoate + sn-glycero-3-phosphoglycerol(1-) + hydron  (periplasm)
   Genes: EGCKKBID_04040

178. Cardiolipin synthase (periplasmic, n-C16:0) (__Ecoli_panGEMs__CLPNS160pp)
   2 Phosphatidylglycerol (dihexadecanoyl, n-C16:0) ⇌ Cardiolipin (tetrahexadecanoyl, n-C16:0) + glycerol  (periplasm)
   Genes: EGCKKBID_04313 or EGCKKBID_04913

179. Cardiolipin hydrolase (periplasm, n-C16:0) (__Ecoli_panGEMs__CLPNH160pp)
   Cardiolipin (tetrahexadecanoyl, n-C16:0) + H2O → Phosphatidylglycerol (dihexadecanoyl, n-C16:0) + hydron + 1,2-dihexadecanoyl-sn-glycerol-3-phosphate(2-)  (periplasm)

180. Phospholipase A2 (phosphatidylglycerol, n-C16:0) (periplasm) (__Ecoli_panGEMs__PLIPA2G160pp)
   Phosphatidylglycerol (dihexadecanoyl, n-C16:0) + H2O → 1-hexadecanoyl-sn-glycero-3-phospho-(1'-sn-glycerol)(1-) + hydron + hexadecanoate  (periplasm)
   Genes: EGCKKBID_02835

181. Lysophospholipase L1 (2-acylglycerophosphoglycerol, n-C16:0) (periplasm) (LPLIPAL1G160pp)
   1-hexadecanoyl-sn-glycero-3-phospho-(1'-sn-glycerol)(1-) + H2O → sn-glycero-3-phosphoglycerol(1-) + hydron + hexadecanoate  (periplasm)
   Genes: EGCKKBID_04040

182. Phospholipase A1 (phosphatidylglycerol, n-C16:0) (periplasm) (__Ecoli_panGEMs__PLIPA1G160pp)
   Phosphatidylglycerol (dihexadecanoyl, n-C16:0) + H2O → 2-Acyl-sn-glycero-3-phosphoglycerol (n-C16:0) + hydron + hexadecanoate  (periplasm)
   Genes: EGCKKBID_02835

183. Phosphatidate phosphatase (periplasmic, n-C16:0) (PAPA160pp), EC 3.1.3.4
   H2O + 1,2-dihexadecanoyl-sn-glycerol-3-phosphate(2-) → 1,2-dipalmitoyl-sn-glycerol + phosphate  (periplasm)
   Genes: EGCKKBID_00308

184. Phospholipase A2 (phosphatidate, n-C16:0) (periplasm) (PLIPA2A160pp), EC 3.1.1.4
   H2O + 1,2-dihexadecanoyl-sn-glycerol-3-phosphate(2-) → 1-palmitoyl-sn-glycerol 3-phosphate(2-) + hydron + hexadecanoate  (periplasm)
   Genes: EGCKKBID_02835

185. Lysophospholipase L1 (2-acylglycerophosphotidate, n-C16:0) (periplasm) (LPLIPAL1A160pp), EC 3.1.1.5
   1-palmitoyl-sn-glycerol 3-phosphate(2-) + H2O → sn-glycerol 3-phosphate(2-) + hydron + hexadecanoate  (periplasm)
   Genes: EGCKKBID_04040

186. Phospholipase A1 (phosphatidate, n-C16:0) (periplasm) (__Ecoli_panGEMs__PLIPA1A160pp)
   H2O + 1,2-dihexadecanoyl-sn-glycerol-3-phosphate(2-) → 2-hexadecanoyl-sn-glycerol 3-phosphate + hexadecanoate  (periplasm)
   Genes: EGCKKBID_02835

187. Cardiolipin synthase (periplasmic, n-C16:1) (__Ecoli_panGEMs__CLPNS161pp)
   2 Phosphatidylglycerol (dihexadec-9-enoyl, n-C16:1) ⇌ Cardiolipin (tetrahexadec-9-enoyl, n-C16:1) + glycerol  (periplasm)
   Genes: EGCKKBID_04913 or EGCKKBID_04313

188. Cardiolipin hydrolase (periplasm, n-C16:1) (__Ecoli_panGEMs__CLPNH161pp)
   Cardiolipin (tetrahexadec-9-enoyl, n-C16:1) + H2O → 1,2-dihexadec-9-enoyl-sn-glycerol 3-phosphate + Phosphatidylglycerol (dihexadec-9-enoyl, n-C16:1) + hydron  (periplasm)

189. Phosphatidate phosphatase (periplasmic, n-C16:1) (__Ecoli_panGEMs__PAPA161pp)
   1,2-dihexadec-9-enoyl-sn-glycerol 3-phosphate + H2O → 1,2-di-palmitoleoyl-2-sn-glycerol + phosphate  (periplasm)
   Genes: EGCKKBID_00308

190. Phospholipase A2 (phosphatidate, n-C16:1) (periplasm) (__Ecoli_panGEMs__PLIPA2A161pp)
   1,2-dihexadec-9-enoyl-sn-glycerol 3-phosphate + H2O → 1-hexadec-9-enoyl-sn-glycerol 3-phosphate + hydron + palmitoleate  (periplasm)
   Genes: EGCKKBID_02835

191. Lysophospholipase L1 (2-acylglycerophosphotidate, n-C16:1) (periplasm) (__Ecoli_panGEMs__LPLIPAL1A161pp)
   1-hexadec-9-enoyl-sn-glycerol 3-phosphate + H2O → sn-glycerol 3-phosphate(2-) + hydron + palmitoleate  (periplasm)
   Genes: EGCKKBID_04040

192. Phospholipase A1 (phosphatidate, n-C16:1) (periplasm) (__Ecoli_panGEMs__PLIPA1A161pp)
   1,2-dihexadec-9-enoyl-sn-glycerol 3-phosphate + H2O → 2-hexadec-9-enoyl-sn-glycerol 3-phosphate + palmitoleate  (periplasm)
   Genes: EGCKKBID_02835

193. Phospholipase A1 (phosphatidylglycerol, n-C16:1) (periplasm) (__Ecoli_panGEMs__PLIPA1G161pp)
   Phosphatidylglycerol (dihexadec-9-enoyl, n-C16:1) + H2O → 2-Acyl-sn-glycero-3-phosphoglycerol (n-C16:1) + hydron + palmitoleate  (periplasm)
   Genes: EGCKKBID_02835

194. Phospholipase A2 (phosphatidylglycerol, n-C16:1) (periplasm) (__Ecoli_panGEMs__PLIPA2G161pp)
   Phosphatidylglycerol (dihexadec-9-enoyl, n-C16:1) + H2O → 1-Acyl-sn-glycero-3-phosphoglycerol (n-C16:1) + hydron + palmitoleate  (periplasm)
   Genes: EGCKKBID_02835

195. Lysophospholipase L1 (2-acylglycerophosphoglycerol, n-C16:1) (periplasm) (__Ecoli_panGEMs__LPLIPAL1G161pp)
   1-Acyl-sn-glycero-3-phosphoglycerol (n-C16:1) + H2O → sn-glycero-3-phosphoglycerol(1-) + hydron + palmitoleate  (periplasm)
   Genes: EGCKKBID_04040

196. Cardiolipin synthase (periplasmic, n-C14:0) (__Ecoli_panGEMs__CLPNS140pp)
   2 Phosphatidylglycerol (ditetradecanoyl, n-C14:0) ⇌ Cardiolipin (tetratetradecanoyl, n-C14:0) + glycerol  (periplasm)
   Genes: EGCKKBID_04913 or EGCKKBID_04313

197. Cardiolipin hydrolase (periplasm, n-C14:0) (__Ecoli_panGEMs__CLPNH140pp)
   Cardiolipin (tetratetradecanoyl, n-C14:0) + H2O → Phosphatidylglycerol (ditetradecanoyl, n-C14:0) + hydron + 1,2-dimyrsitoylphosphatidate(2-)  (periplasm)

198. Phosphatidate phosphatase (periplasmic, n-C14:0) (PAPA140pp)
   H2O + 1,2-dimyrsitoylphosphatidate(2-) → 1,2 ditetradecanoylglycerol + phosphate  (periplasm)
   Genes: EGCKKBID_00308

199. Phospholipase A2 (phosphatidate, n-C14:0) (periplasm) (__Ecoli_panGEMs__PLIPA2A140pp)
   H2O + 1,2-dimyrsitoylphosphatidate(2-) → 1-tetradecanoyl-sn-glycerol 3-phosphate + hydron + tetradecanoate  (periplasm)
   Genes: EGCKKBID_02835

200. Lysophospholipase L1 (2-acylglycerophosphotidate, n-C14:0) (periplasm) (__Ecoli_panGEMs__LPLIPAL1A140pp)
   1-tetradecanoyl-sn-glycerol 3-phosphate + H2O → sn-glycerol 3-phosphate(2-) + hydron + tetradecanoate  (periplasm)
   Genes: EGCKKBID_04040

201. Phospholipase A1 (phosphatidate, n-C14:0) (periplasm) (__Ecoli_panGEMs__PLIPA1A140pp)
   H2O + 1,2-dimyrsitoylphosphatidate(2-) → 2-tetradecanoyl-sn-glycerol 3-phosphate + tetradecanoate  (periplasm)
   Genes: EGCKKBID_02835

202. Cardiolipin synthase (periplasmic, n-C14:1) (__Ecoli_panGEMs__CLPNS141pp)
   2 Phosphatidylglycerol (ditetradec-7-enoyl, n-C14:1) ⇌ Cardiolipin (tetratetradec-7-enoyl, n-C14:1) + glycerol  (periplasm)
   Genes: EGCKKBID_04913 or EGCKKBID_04313

203. Cardiolipin hydrolase (periplasm, n-C14:1) (__Ecoli_panGEMs__CLPNH141pp)
   Cardiolipin (tetratetradec-7-enoyl, n-C14:1) + H2O → 1,2-ditetradec-7-enoyl-sn-glycerol 3-phosphate + Phosphatidylglycerol (ditetradec-7-enoyl, n-C14:1) + hydron  (periplasm)

204. Phosphatidate phosphatase (periplasmic, n-C14:1) (__Ecoli_panGEMs__PAPA141pp)
   1,2-ditetradec-7-enoyl-sn-glycerol 3-phosphate + H2O → 1,2-di-(7Z-tetradecenoyl)-sn-glycerol + phosphate  (periplasm)
   Genes: EGCKKBID_00308

205. Phospholipase A2 (phosphatidate, n-C14:1) (periplasm) (__Ecoli_panGEMs__PLIPA2A141pp)
   1,2-ditetradec-7-enoyl-sn-glycerol 3-phosphate + H2O → 1-tetradec-7-enoyl-sn-glycerol 3-phosphate + hydron + myristoleate  (periplasm)
   Genes: EGCKKBID_02835

206. Lysophospholipase L1 (2-acylglycerophosphotidate, n-C14:1) (periplasm) (__Ecoli_panGEMs__LPLIPAL1A141pp)
   1-tetradec-7-enoyl-sn-glycerol 3-phosphate + H2O → sn-glycerol 3-phosphate(2-) + hydron + myristoleate  (periplasm)
   Genes: EGCKKBID_04040

207. Phospholipase A1 (phosphatidate, n-C14:1) (periplasm) (__Ecoli_panGEMs__PLIPA1A141pp)
   1,2-ditetradec-7-enoyl-sn-glycerol 3-phosphate + H2O → 2-tetradec-7-enoyl-sn-glycerol 3-phosphate + myristoleate  (periplasm)
   Genes: EGCKKBID_02835

208. Phospholipase A1 (phosphatidylglycerol, n-C14:1) (periplasm) (__Ecoli_panGEMs__PLIPA1G141pp)
   Phosphatidylglycerol (ditetradec-7-enoyl, n-C14:1) + H2O → 2-Acyl-sn-glycero-3-phosphoglycerol (n-C14:1) + hydron + myristoleate  (periplasm)
   Genes: EGCKKBID_02835

209. Phospholipase A2 (phosphatidylglycerol, n-C14:1) (periplasm) (__Ecoli_panGEMs__PLIPA2G141pp)
   Phosphatidylglycerol (ditetradec-7-enoyl, n-C14:1) + H2O → 1-Acyl-sn-glycero-3-phosphoglycerol (n-C14:1) + hydron + myristoleate  (periplasm)
   Genes: EGCKKBID_02835

210. Lysophospholipase L1 (2-acylglycerophosphoglycerol, n-C14:1) (periplasm) (__Ecoli_panGEMs__LPLIPAL1G141pp)
   1-Acyl-sn-glycero-3-phosphoglycerol (n-C14:1) + H2O → sn-glycero-3-phosphoglycerol(1-) + hydron + myristoleate  (periplasm)
   Genes: EGCKKBID_04040

211. Phosphatidylglycerol phosphate phosphatase (periplasm, n-C14:1) (__Ecoli_panGEMs__PGPP141pp)
   Phosphatidylglycerophosphate (ditetradec-7-enoyl, n-C14:1) + H2O → Phosphatidylglycerol (ditetradec-7-enoyl, n-C14:1) + phosphate  (periplasm)
   Genes: EGCKKBID_03961 or EGCKKBID_00308

212. Phosphatidylglycerol phosphate phosphatase (periplasm, n-C16:0) (__Ecoli_panGEMs__PGPP160pp)
   Phosphatidylglycerophosphate (dihexadecanoyl, n-C16:0) + H2O → Phosphatidylglycerol (dihexadecanoyl, n-C16:0) + phosphate  (periplasm)
   Genes: EGCKKBID_03961 or EGCKKBID_00308

213. Phosphatidylglycerol phosphate phosphatase (periplasm, n-C18:0) (__Ecoli_panGEMs__PGPP180pp)
   Phosphatidylglycerophosphate (dioctadecanoyl, n-C18:0) + H2O → Phosphatidylglycerol (dioctadecanoyl, n-C18:0) + phosphate  (periplasm)
   Genes: EGCKKBID_03961 or EGCKKBID_00308

214. Phospholipase A1 (phosphatidylethanolamine, n-C18:0) (periplasm) (PLIPA1E180pp), EC 3.1.1.32
   H2O + 1,2-distearoylphosphatidylethanolamine zwitterion → 2-octadecanoyl-sn-glycero-3-phosphoethanolamine + hydron + octadecanoate  (periplasm)
   Genes: EGCKKBID_02835

215. Lysophospholipase L2 (2-acylglycerophosphotidate, n-C14:1) (__Ecoli_panGEMs__LPLIPAL2A141)
   2-tetradec-7-enoyl-sn-glycerol 3-phosphate + H2O → sn-glycerol 3-phosphate(2-) + 2 hydron + myristoleate  (cytosol)
   Genes: EGCKKBID_02840

216. Glycerophosphodiester phosphodiesterase (Glycerophosphoserine) (GPDDA3), EC 3.1.4.46
   sn-glycero-3-phosphoserine(1-) + H2O → sn-glycerol 3-phosphate(2-) + hydron + L-serine  (cytosol)
   Genes: EGCKKBID_02446

217. Phospholipase A2 (phosphatidylethanolamine, n-C14:1) (periplasm) (__Ecoli_panGEMs__PLIPA2E141pp)
   Phosphatidylethanolamine (ditetradec-7-enoyl, n-C14:1) + H2O → 1-Acyl-sn-glycero-3-phosphoethanolamine (n-C14:1) + hydron + myristoleate  (periplasm)
   Genes: EGCKKBID_02835

218. Lysophospholipase L1 (2-acylglycerophosphoethanolamine, n-C14:1) (periplasm) (__Ecoli_panGEMs__LPLIPAL1E141pp)
   1-Acyl-sn-glycero-3-phosphoethanolamine (n-C14:1) + H2O → glycerophosphatidylethanolamine + hydron + myristoleate  (periplasm)
   Genes: EGCKKBID_04040

219. Glycerophosphodiester phosphodiesterase (Glycerophosphoethanolamine) (GPDDA2pp), EC 3.1.4.2, 3.1.4.46
   glycerophosphatidylethanolamine + H2O → ethanolaminium(1+) + sn-glycerol 3-phosphate(2-) + hydron  (periplasm)
   Genes: EGCKKBID_01236

220. Phospholipase A2 (phosphatidylethanolamine, n-C18:1) (periplasm) (__Ecoli_panGEMs__PLIPA2E181pp)
   Phosphatidylethanolamine (dioctadec-11-enoyl, n-C18:1) + H2O → 1-Acyl-sn-glycero-3-phosphoethanolamine (n-C18:1) + hydron + oleate  (periplasm)
   Genes: EGCKKBID_02835

221. Lysophospholipase L1 (2-acylglycerophosphoethanolamine, n-C18:1) (periplasm) (__Ecoli_panGEMs__LPLIPAL1E181pp)
   1-Acyl-sn-glycero-3-phosphoethanolamine (n-C18:1) + H2O → glycerophosphatidylethanolamine + hydron + oleate  (periplasm)
   Genes: EGCKKBID_04040

222. Phospholipase A2 (phosphatidylethanolamine, n-C14:0) (periplasm) (__Ecoli_panGEMs__PLIPA2E140pp)
   Phosphatidylethanolamine (ditetradecanoyl, n-C14:0) + H2O → 1-myristoyl-sn-glycero-3-phosphoethanolamine zwitterion + hydron + tetradecanoate  (periplasm)
   Genes: EGCKKBID_02835

223. Lysophospholipase L1 (2-acylglycerophosphoethanolamine, n-C14:0) (periplasm) (LPLIPAL1E140pp)
   1-myristoyl-sn-glycero-3-phosphoethanolamine zwitterion + H2O → glycerophosphatidylethanolamine + hydron + tetradecanoate  (periplasm)
   Genes: EGCKKBID_04040

224. Phospholipase A2 (phosphatidylethanolamine, n-C16:0) (periplasm) (PLIPA2E160pp)
   H2O + 1,2-dihexadecanoyl-sn-glycero-3-phosphoethanolamine zwitterion → 1-hexadecanoyl-sn-glycero-3-phosphoethanolamine zwitterion + hydron + hexadecanoate  (periplasm)
   Genes: EGCKKBID_02835

225. Lysophospholipase L1 (2-acylglycerophosphoethanolamine, n-C16:0) (periplasm) (LPLIPAL1E160pp)
   1-hexadecanoyl-sn-glycero-3-phosphoethanolamine zwitterion + H2O → glycerophosphatidylethanolamine + hydron + hexadecanoate  (periplasm)
   Genes: EGCKKBID_04040

226. Phosphatidylglycerol phosphate phosphatase (periplasm, n-C14:0) (__Ecoli_panGEMs__PGPP120pp)
   Phosphatidylglycerophosphate (didodecanoyl, n-C12:0) + H2O → Phosphatidylglycerol (didodecanoyl, n-C12:0) + phosphate  (periplasm)
   Genes: EGCKKBID_03961 or EGCKKBID_00308

227. Phosphatidylglycerol phosphate phosphatase (periplasm, n-C18:1) (__Ecoli_panGEMs__PGPP181pp)
   Phosphatidylglycerophosphate (dioctadec-11-enoyl, n-C18:1) + H2O → Phosphatidylglycerol (dioctadec-11-enoyl, n-C18:1) + phosphate  (periplasm)
   Genes: EGCKKBID_03961 or EGCKKBID_00308

228. Lysophospholipase L2 (2-acylglycerophosphoethanolamine, n-C16:0) (LPLIPAL2E160), EC 3.1.1.5
   2-hexadecanoyl-sn-glycero-3-phosphoethanolamine zwitterion + H2O → glycerophosphatidylethanolamine + hydron + hexadecanoate  (cytosol)
   Genes: EGCKKBID_02840

229. Lysophospholipase L2 (2-acylglycerophosphoglycerol, n-C14:0) (__Ecoli_panGEMs__LPLIPAL2G140)
   2-Acyl-sn-glycero-3-phosphoglycerol (n-C14:0) + H2O → sn-glycero-3-phosphoglycerol(1-) + hydron + tetradecanoate  (cytosol)
   Genes: EGCKKBID_02840

230. Lysophospholipase L2 (2-acylglycerophosphoglycerol, n-C16:0) (__Ecoli_panGEMs__LPLIPAL2G160)
   2-Acyl-sn-glycero-3-phosphoglycerol (n-C16:0) + H2O → sn-glycero-3-phosphoglycerol(1-) + hydron + hexadecanoate  (cytosol)
   Genes: EGCKKBID_02840

231. Lysophospholipase L2 (2-acylglycerophosphoglycerol, n-C12:0) (__Ecoli_panGEMs__LPLIPAL2G120)
   2-Acyl-sn-glycero-3-phosphoglycerol (n-C12:0) + H2O → dodecanoate + sn-glycero-3-phosphoglycerol(1-) + hydron  (cytosol)
   Genes: EGCKKBID_02840

232. Phosphatidylglycerol phosphate phosphatase (periplasm, n-C16:1) (__Ecoli_panGEMs__PGPP161pp)
   Phosphatidylglycerophosphate (dihexadec-9-enoyl, n-C16:1) + H2O → Phosphatidylglycerol (dihexadec-9-enoyl, n-C16:1) + phosphate  (periplasm)
   Genes: EGCKKBID_03961 or EGCKKBID_00308

233. Phospholipase A1 (phosphatidylethanolamine, n-C14:1) (periplasm) (__Ecoli_panGEMs__PLIPA1E141pp)
   Phosphatidylethanolamine (ditetradec-7-enoyl, n-C14:1) + H2O → 2-Acyl-sn-glycero-3-phosphoethanolamine (n-C14:1) + hydron + myristoleate  (periplasm)
   Genes: EGCKKBID_02835

234. Lysophospholipase L2 (2-acylglycerophosphoethanolamine, n-C12:0) (__Ecoli_panGEMs__LPLIPAL2E120)
   2-Acyl-sn-glycero-3-phosphoethanolamine (n-C12:0) + H2O → dodecanoate + glycerophosphatidylethanolamine + hydron  (cytosol)
   Genes: EGCKKBID_02840

235. Phospholipase A2 (phosphatidylethanolamine, n-C12:0) (periplasm) (__Ecoli_panGEMs__PLIPA2E120pp)
   Phosphatidylethanolamine (didodecanoyl, n-C12:0) + H2O → PE(12:0/0:0) + dodecanoate + hydron  (periplasm)
   Genes: EGCKKBID_02835

236. Lysophospholipase L1 (2-acylglycerophosphoethanolamine, n-C12:0) (periplasm) (LPLIPAL1E120pp)
   PE(12:0/0:0) + H2O → dodecanoate + glycerophosphatidylethanolamine + hydron  (periplasm)
   Genes: EGCKKBID_04040

237. Lysophospholipase L2 (2-acylglycerophosphotidate, n-C12:0) (__Ecoli_panGEMs__LPLIPAL2A120)
   2-dodecanoyl-sn-glycerol 3-phosphate + H2O → dodecanoate + sn-glycerol 3-phosphate(2-) + 2 hydron  (cytosol)
   Genes: EGCKKBID_02840

238. Phospholipase A2 (phosphatidylethanolamine, n-C16:1) (periplasm) (__Ecoli_panGEMs__PLIPA2E161pp)
   Phosphatidylethanolamine (dihexadec-9enoyl, n-C16:1) + H2O → 1-Acyl-sn-glycero-3-phosphoethanolamine (n-C16:1) + hydron + palmitoleate  (periplasm)
   Genes: EGCKKBID_02835

239. Lysophospholipase L1 (2-acylglycerophosphoethanolamine, n-C16:1) (periplasm) (__Ecoli_panGEMs__LPLIPAL1E161pp)
   1-Acyl-sn-glycero-3-phosphoethanolamine (n-C16:1) + H2O → glycerophosphatidylethanolamine + hydron + palmitoleate  (periplasm)
   Genes: EGCKKBID_04040

240. Phospholipase A2 (phosphatidylethanolamine, n-C18:0) (periplasm) (PLIPA2E180pp)
   H2O + 1,2-distearoylphosphatidylethanolamine zwitterion → 1-stearoyl-sn-glycero-3-phosphoethanolamine + hydron + octadecanoate  (periplasm)
   Genes: EGCKKBID_02835

241. Lysophospholipase L1 (2-acylglycerophosphoethanolamine, n-C18:0) (periplasm) (LPLIPAL1E180pp)
   1-stearoyl-sn-glycero-3-phosphoethanolamine + H2O → glycerophosphatidylethanolamine + hydron + octadecanoate  (periplasm)
   Genes: EGCKKBID_04040

242. Lysophospholipase L2 (2-acylglycerophosphotidate, n-C14:0) (__Ecoli_panGEMs__LPLIPAL2A140)
   2-tetradecanoyl-sn-glycerol 3-phosphate + H2O → sn-glycerol 3-phosphate(2-) + 2 hydron + tetradecanoate  (cytosol)
   Genes: EGCKKBID_02840

243. Lysophospholipase L2 (2-acylglycerophosphotidate, n-C16:0) (__Ecoli_panGEMs__LPLIPAL2A160)
   2-hexadecanoyl-sn-glycerol 3-phosphate + H2O → sn-glycerol 3-phosphate(2-) + 2 hydron + hexadecanoate  (cytosol)
   Genes: EGCKKBID_02840

244. Lysophospholipase L2 (2-acylglycerophosphotidate, n-C16:1) (__Ecoli_panGEMs__LPLIPAL2A161)
   2-hexadec-9-enoyl-sn-glycerol 3-phosphate + H2O → sn-glycerol 3-phosphate(2-) + 2 hydron + palmitoleate  (cytosol)
   Genes: EGCKKBID_02840

245. Lysophospholipase L2 (2-acylglycerophosphotidate, n-C18:0) (__Ecoli_panGEMs__LPLIPAL2A180)
   2-octadecanoyl-sn-glycerol 3-phosphate + H2O → sn-glycerol 3-phosphate(2-) + 2 hydron + octadecanoate  (cytosol)
   Genes: EGCKKBID_02840

246. Lysophospholipase L2 (2-acylglycerophosphotidate, n-C18:1) (__Ecoli_panGEMs__LPLIPAL2A181)
   2-octadec-11-enoyl-sn-glycerol 3-phosphate + H2O → sn-glycerol 3-phosphate(2-) + 2 hydron + oleate  (cytosol)
   Genes: EGCKKBID_02840